# Degradation of aromatic compounds - Sellimonas catena
KEGG pathway scaz01220
Organism: Sellimonas catena (Prokaryotes > Bacteria > Clostridia > Sellimonas)
Genes are placed on KEGG's reference pathway by orthology. The organism may not use every step.
Only part of this genome's gene assignments is listed here.
Class: Pathway map

[Reactions]
  Acetaldehyde => Acetyl-CoA. Acetaldehyde + CoA + NAD+ <=> Acetyl-CoA + NADH + H+ (R00228, EC 1.2.1.10). Catalysed by acetaldehyde dehydrogenase / alcohol dehydrogenase: adhE (ACI3DN_01910).
  1-Hydroxymethylnaphthalene => 1-Naphthaldehyde. 1-Hydroxymethylnaphthalene + NAD+ <=> 1-Naphthaldehyde + NADH + H+ (R06917, EC 1.1.1.1). Catalysed by acetaldehyde dehydrogenase / alcohol dehydrogenase: adhE.
  (2-Naphthyl)methanol => 2-Naphthaldehyde. (2-Naphthyl)methanol + NAD+ <=> 2-Naphthaldehyde + NADH + H+ (R06927, EC 1.1.1.1). Catalysed by acetaldehyde dehydrogenase / alcohol dehydrogenase: adhE.
